One subsystem of iJN1463_naringeninB12 (ivanmm25/FLYCOP_tools), a genome-scale metabolic model of Pseudomonas putida KT2440: 3 reactions and 3 genes.
The model file names no subsystems; reactions are grouped by the subsystem or pathway that their identifiers have in BiGG, VMH, KEGG or MetaCyc, so a group may be only a fragment of its pathway.

reaction | equation | compartment | EC | gene rule | PMID
HCO3 equilibration reaction | CO2 + H2O <-> H+ + Bicarbonate | cytosol | 4.2.1.1 | PP_0100 | -
3-HYDROXYBUTYRATE-DEHYDROGENASE-RXN | (R)-3-Hydroxybutanoate + NAD+ <-> Acetoacetate + H+ + NADH | cytosol | 1.1.1.30 | PP_3073 | -
R R  butanediol dehydrogenase | R R 2 3 Butanediol + NAD+ <-> R Acetoin + H+ + NADH | cytosol | 1.1.1.4 | PP_0552 | -

Genes: PP_0100, PP_3073, PP_0552

Subsystem: Butanoate metabolism